Model Exported from COBRA Toolbox (emilpaulitz/PCM): MetaCyc:myo-inositol biosynthesis
Organism: an organism or community that the file does not name
3 reactions and 2 genes.

1. 1D-myo-inositol-3-phosphate lyase (isomerizing) (R07324), EC 5.5.1.4
   D-Glucose 6-phosphate + 0.447505 prot_standard => 1D-myo-Inositol 3-phosphate  (chloroplast)
   Rhea 10716, 10717; KEGG R07324; MetaNetX MNXR195410

2. 1D-myo-inositol 3-phosphate phosphohydrolase (R01187_EXP_1), EC 3.1.3.25
   H2O, water + 1D-myo-Inositol 3-phosphate + 0.0419206 prot_Q94F00 => Orthophosphate + 2 H+, proton + myo-Inositol  (chloroplast)
   Genes: At1g31190
   Rhea 30739, 30740; KEGG R01187; MetaNetX MNXR195409
   Note: Imported from aragem model, gpr from Uniprot

3. 1D-myo-inositol 3-phosphate phosphohydrolase (R01187_EXP_2), EC 3.1.3.25
   H2O, water + 1D-myo-Inositol 3-phosphate + 0.03963 prot_Q6NPM8 => Orthophosphate + 2 H+, proton + myo-Inositol  (chloroplast)
   Genes: At4g39120
   Rhea 30739, 30740; KEGG R01187; MetaNetX MNXR195409
   Note: Imported from aragem model, gpr from Uniprot

Genes: At1g31190, At4g39120